Alanine and Aspartate Metabolism in Saccharomyces cerevisiae S288C
Subsystem of Results_151012_ethanol_0.25_iMM904_NADcorrected_1127_FTHFLm_g_m_n_c (tlawrence3/Tasmanian-Devil), a genome-scale metabolic model of Saccharomyces cerevisiae S288C. It holds 4 reactions and 4 genes.
The model file names no subsystems; reactions are grouped by the subsystem or pathway that their identifiers have in BiGG, VMH, KEGG or MetaCyc, so a group may be only a fragment of its pathway.

- 2_Oxoglutarate + L_Alanine <=> L_Glutamate + Pyruvate in the cytosol. L-alanine transaminase (EC 2.6.1.2), encoded by ALT2 [YDR111C].
- 2_Oxoglutarate + L_Aspartate <=> L_Glutamate + Oxaloacetate in the cytosol. Aspartate transaminase (EC 2.6.1.1), encoded by AAT2 [YLR027C].
- L_Asparagine => L_Aspartate in the cytosol. L-asparaginase (EC 3.5.1.1, 3.5.1.38, 3.5.5.4), encoded by ASP1 [YDR321W].
- L_Aspartate + L_Citrulline <=> N omega L Arginino succinate in the cytosol. R_ARGSSr, encoded by ARG1 [YOL058W].

Genes: ALT2, ARG1, ASP1, AAT2